NFructModel (HelgeMonsson/MasterThesis): Nucleotide Salvage Pathway
Organism: Escherichia coli str. K-12 substr. MG1655
150 reactions and 99 genes.
The model file names no subsystems; reactions are grouped by the subsystem or pathway that their identifiers have in BiGG, VMH, KEGG or MetaCyc, so a group may be only a fragment of its pathway.

- 2',3'-Cyclic UMP + H2O → 3 UMP + H+ in the periplasm. 2',3'-cyclic-nucleotide phosphodiesterase (UMP) (periplasm) (EC 3.1.4.16), encoded by cpdB.
- 3 UMP + H2O → Phosphate + Uridine in the periplasm. 3'-nucleotidase (UMP) (periplasm) (EC 3.1.3.6), encoded by cpdB or phoA.
- 2',3'-Cyclic CMP + H2O → 3 CMP + H+ in the periplasm. 2',3'-cyclic-nucleotide phosphodiesterase (CMP) (periplasm) (EC 3.1.4.16), encoded by cpdB.
- 3 CMP + H2O → Cytidine + Phosphate in the periplasm. 3'-nucleotidase (CMP) (periplasm) (EC 3.1.3.6), encoded by cpdB or phoA or phoA.
- 2',3'-Cyclic AMP + H2O → 3 AMP + H+ in the periplasm. 2',3'-cyclic-nucleotide phosphodiesterase (AMP) (periplasm) (EC 3.1.4.16), encoded by cpdB.
- 3 AMP + H2O → Adenosine + Phosphate in the periplasm. 3'-nucleotidase (AMP) (periplasm) (EC 3.1.3.6), encoded by cpdB or phoA.
- 2',3'-Cyclic GMP + H2O → Guanosine 3 phosphate + H+ in the periplasm. 2',3'-cyclic-nucleotide phosphodiesterase (GMP) (periplasm) (EC 3.1.4.16), encoded by cpdB.
- Guanosine 3 phosphate + H2O → Guanosine + Phosphate in the periplasm. 3'-nucleotidase (GMP) (periplasm) (EC 3.1.3.6), encoded by cpdB or phoA.
- AMP + ATP ⇌ 2 ADP in the cytosol. Adenylate kinase (EC 2.7.4.3), encoded by adk.
- AMP + GTP ⇌ ADP + GDP in the cytosol. Adentylate kinase (GTP) (EC 2.7.4.10, 2.7.4.4), encoded by adk.
- ATP → CAMP + Diphosphate in the cytosol. Adenylate cyclase (EC 4.6.1.1), encoded by cyaA.
- CAMP + H2O → AMP + H+ in the cytosol. 3',5'-cyclic-nucleotide phosphodiesterase (EC 3.1.4.17, 3.1.4.53), encoded by dosP or cpdA.
- ADPribose + H2O → AMP + 2 H+ + Alpha-D-Ribose 5-phosphate in the cytosol. ADPribose diphosphatase (EC 3.6.1.13), encoded by nudE or nudF.
- AMP + H2O → Adenine + Alpha-D-Ribose 5-phosphate in the cytosol. AMP nucleosidase (EC 3.2.2.4), encoded by amn.
- Adenine + H2O + H+ → Hypoxanthine + Ammonium in the cytosol. Adenine deaminase (EC 3.5.4.2), encoded by adeD.
- H2O + Hypoxanthine + NAD+ → H+ + NADH + Xanthine in the cytosol. Hypoxanthine dehydrogenase (EC 1.17.1.4), encoded by xdhA and xdhB and xdhC.
- Phosphate + Xanthosine ⇌ Alpha-D-Ribose 1-phosphate + Xanthine in the cytosol. Purine-nucleoside phosphorylase (Xanthosine) (EC 2.4.2.-, 2.4.2.1), encoded by xapA.
- Adenosine + Phosphate ⇌ Adenine + Alpha-D-Ribose 1-phosphate in the cytosol. Purine-nucleoside phosphorylase (Adenosine) (EC 2.4.2.1), encoded by deoD.
- Adenine + 5-Phospho-alpha-D-ribose 1-diphosphate → AMP + Diphosphate in the cytosol. Adenine phosphoribosyltransferase (EC 2.4.2.7, 2.4.2.8), encoded by apt.
- Deoxyadenosine + Phosphate ⇌ 2-Deoxy-D-ribose 1-phosphate + Adenine in the cytosol. Purine-nucleoside phosphorylase (Deoxyadenosine) (EC 2.4.2.1), encoded by deoD.
- Deoxyuridine + Phosphate ⇌ 2-Deoxy-D-ribose 1-phosphate + Uracil in the cytosol. Deoxyuridine phosphorylase (EC 2.4.2.1, 2.4.2.2, 2.4.2.3), encoded by deoA or deoD.
- Deoxyguanosine + Phosphate ⇌ 2-Deoxy-D-ribose 1-phosphate + Guanine in the cytosol. Purine-nucleoside phosphorylase (Deoxyguanosine) (EC 2.4.2.1, 2.4.2.4), encoded by xapA or deoD.
- Deoxyinosine + Phosphate ⇌ 2-Deoxy-D-ribose 1-phosphate + Hypoxanthine in the cytosol. Purine-nucleoside phosphorylase (Deoxyinosine) (EC 2.4.2.1, 2.4.2.4), encoded by deoD or xapA.
- Phosphate + Thymidine ⇌ 2-Deoxy-D-ribose 1-phosphate + Thymine in the cytosol. Thymidine phosphorylase (EC 2.4.2.2, 2.4.2.4), encoded by deoA.
- Hypoxanthine + 5-Phospho-alpha-D-ribose 1-diphosphate → IMP + Diphosphate in the cytosol. Hypoxanthine phosphoribosyltransferase (Hypoxanthine) (EC 2.4.2.8), encoded by gpt or hpt.
- H2O + IMP → Inosine + Phosphate in the cytosol. 5'-nucleotidase (IMP) (EC 3.1.3.5, 3.1.3.99), encoded by umpG or yrfG.
- H2O + Inosine → Hypoxanthine + D-Ribose in the cytosol. Inosine hydrolase (EC 3.2.2.1, 3.2.2.2, 3.2.2.8), encoded by rihC.
- Inosine + Phosphate ⇌ Hypoxanthine + Alpha-D-Ribose 1-phosphate in the cytosol. Purine-nucleoside phosphorylase (Inosine) (EC 2.4.2.1, 2.4.2.15), encoded by xapA or deoD.
- Guanosine + Phosphate ⇌ Guanine + Alpha-D-Ribose 1-phosphate in the cytosol. Purine-nucleoside phosphorylase (Guanosine) (EC 2.4.2.1, 2.4.2.15), encoded by xapA or deoD.
- Guanine + H2O + H+ → Ammonium + Xanthine in the cytosol. Guanine deaminase (EC 3.5.4.3), encoded by guaD.
- H2O + NAD+ + Xanthine → H+ + NADH + Urate in the cytosol. Xanthine dehydrogenase (EC 1.17.1.4), encoded by xdhA and xdhB and xdhC.
- 5-Phospho-alpha-D-ribose 1-diphosphate + Xanthine → Diphosphate + Xanthosine 5'-phosphate in the cytosol. Xanthine phosphoribosyltransferase (EC 2.4.2.22, 2.4.2.8), encoded by gpt.
- H2O + Xanthosine 5'-phosphate → Phosphate + Xanthosine in the cytosol. 5'-nucleotidase (XMP) (EC 3.1.3.5), encoded by umpG.
- H2O + Xanthosine → D-Ribose + Xanthine in the cytosol. Xanthosine hydrolase (EC 3.2.2.1), encoded by rihC.
- Guanine + 5-Phospho-alpha-D-ribose 1-diphosphate → GMP + Diphosphate in the cytosol. Guanine phosphoribosyltransferase (EC 2.4.2.22, 2.4.2.7, 2.4.2.8), encoded by hpt or gpt.
- ATP + GMP ⇌ ADP + GDP in the cytosol. Guanylate kinase (GMP:ATP) (EC 2.7.4.8), encoded by gmk.
- GMP + H2O → Guanosine + Phosphate in the cytosol. 5'-nucleotidase (GMP) (EC 3.1.3.5), encoded by umpG or yrfG or yfdR or umpH.
- ATP + Guanosine → ADP + GMP + H+ in the cytosol. Guanosine kinase (EC 2.7.1.73), encoded by gsk.
- Phosphate + Uridine ⇌ Alpha-D-Ribose 1-phosphate + Uracil in the cytosol. Pyrimidine-nucleoside phosphorylase (uracil) (EC 2.4.2.2, 2.4.2.3), encoded by udp.
- 5,6-dihydrouracil + NAD+ ⇌ H+ + NADH + Uracil in the cytosol. Dihydrouracil dehydrogenase (NAD) (EC 1.3.1.1), encoded by preA and preT.
- H+ + NADH + O2 + Uracil → NAD+ + Ureidoacrylate peracid in the cytosol. Pyrimidine oxygenase, encoded by rutF and rutA.
- H2O + Ureidoacrylate peracid → Carbamate + H+ + Peroxyaminoacrylate in the cytosol. Peroxyureidoacrylate hydrolase (EC 3.5.1.110), encoded by rutB.
- Carbamate + 2 H+ → CO2 + Ammonium in the cytosol. Carbamate deaminase (EC 3.5.1.110, 4.2.1.104), spontaneous (no gene).
- NADH + Peroxyaminoacrylate → 3-Aminoacrylate + H2O + NAD+ in the cytosol. Peroxyaminoacrylate reductase, encoded by rutC.
- 3-Aminoacrylate + H2O + H+ → Malonate semialdehyde + Ammonium in the cytosol. 3-aminoacrylate hydrolase (EC 3.5.1.-), encoded by rutD.
- H+ + Malonate semialdehyde + NADPH → 3-Hydroxypropanoate + NADP+ in the cytosol. Malonic semialdehyde reductase (EC 1.1.1.-, 1.1.1.298), encoded by rutE or ydfG.
- 5-Phospho-alpha-D-ribose 1-diphosphate + Uracil → Diphosphate + UMP in the cytosol. Uracil phosphoribosyltransferase (EC 2.4.2.9), encoded by upp.
- H2O + UMP → Phosphate + Uridine in the cytosol. 5'-nucleotidase (UMP) (EC 3.1.3.5), encoded by umpG or yjjG or umpH.
- ATP + Uridine → ADP + H+ + UMP in the cytosol. Uridine kinase  ATPUridine (EC 2.7.1.213, 2.7.1.48), encoded by udk.
- ATP + UMP ⇌ ADP + UDP in the cytosol. UMP kinase (EC 2.7.4.14, 2.7.4.22, 2.7.4.4), encoded by cmk or pyrH.
- GTP + Uridine → GDP + H+ + UMP in the cytosol. Uridine kinase (GTP:Uridine) (EC 2.7.1.48), encoded by udk.
- ATP + Inosine → ADP + H+ + IMP in the cytosol. Insosine kinase (EC 2.7.1.73), encoded by gsk.
- 2 ATP + H+ → P1,P4-Bis(5'-adenosyl) tetraphosphate + Diphosphate in the cytosol. Ap4A synthetase (EC 2.7.7), encoded by lysU.
- P1,P4-Bis(5'-adenosyl) tetraphosphate + H2O → 2 ADP + 2 H+ in the cytosol. Ap4A hydrolase (EC 3.6.1.41), encoded by apaH.
- P1,P5-Bis(5'-adenosyl) pentaphosphate + H2O → ADP + ATP + 2 H+ in the cytosol. Ap5A hydrolase (EC 3.6.1.61), encoded by apaH.
- ATP + H2O + H+ → ITP + Ammonium in the cytosol. ATP amine hydrolysis (spontaneous) (EC 3.5.4.17, 3.5.4.18), spontaneous (no gene).
- AMP + ITP ⇌ ADP + IDP in the cytosol. Adentylate kinase (ITP), encoded by adk.
- H2O + ITP → H+ + IDP + Phosphate in the cytosol. Nucleoside-triphosphatase (ITP) (EC 3.6.1, 3.6.1.5), encoded by rsgA or yjjX.
- H2O + ITP → H+ + IMP + Diphosphate in the cytosol. Nucleoside triphosphate pyrophosphorylase (itp) (EC 3.6.1.-, 3.6.1.8, 3.6.1.9), encoded by rdgB.
- CMP + H2O → Cytosine + Alpha-D-Ribose 5-phosphate in the cytosol. CMP nucleosidase (EC 3.2.2.10), no gene assigned.
- Cytosine + H2O + H+ → Ammonium + Uracil in the cytosol. Cytosine deaminase (EC 3.5.4.1), encoded by codA.
- ATP + CMP ⇌ ADP + CDP in the cytosol. Cytidylate kinase (CMP) (EC 2.7.4.14, 2.7.4.25), encoded by cmk.
- CDP + H2O → CMP + H+ + Phosphate in the cytosol. CDP phosphohydrolase (EC 3.6.1.5, 3.6.1.6), encoded by yibQ.
- ATP + CDP ⇌ ADP + CTP in the cytosol. Nucleoside-diphosphate kinase (ATP:CDP) (EC 2.7.4.6), encoded by ndk or adk.
- CTP + H2O → CDP + H+ + Phosphate in the cytosol. Nucleoside-triphosphatase (CTP) (EC 3.6.1.15, 3.6.1.5), encoded by rsgA.
- CDP + H+ + Phosphoenolpyruvate → CTP + Pyruvate in the cytosol. Pyruvate kinase(4) (EC 2.7.1.40), encoded by pykA.
- CTP + H2O → CMP + H+ + Diphosphate in the cytosol. Nucleoside triphosphate pyrophosphorylase (ctp) (EC 3.6.1.65, 3.6.1.8, 3.6.1.9), encoded by nudG or mazG.
- CTP + 2 Flavodoxin reduced + 2 H+ → DCTP + 2 Flavodoxin semi oxidized + H2O in the cytosol. Ribonucleoside-triphosphate reductase (CTP) (flavodoxin), encoded by (fpr and fldA and nrdD and nrdG) or (fpr and fldB and nrdD and nrdG) or (fldB and nrdD) or (fldA and nrdD).
- DCTP + H2O + H+ → DUTP + Ammonium in the cytosol. DCTP deaminase (EC 3.5.4.13), encoded by dcd.
- DUTP + H2O → DUMP + H+ + Diphosphate in the cytosol. DUTP diphosphatase (EC 3.6.1.-, 3.6.1.23, 3.6.1.9), encoded by dut or nudI.
- DUMP + H2O → Deoxyuridine + Phosphate in the cytosol. 5'-nucleotidase (dUMP) (EC 3.1.3.5, 3.1.3.89), encoded by umpG or yjjG or yfbR or yfdR.
- ATP + Deoxyuridine → ADP + DUMP + H+ in the cytosol. Deoxyuridine kinase (ATP:Deoxyuridine) (EC 2.7.1.145, 2.7.1.21), encoded by tdk.
- DUMP + 5,10-Methylenetetrahydrofolate → 7,8-Dihydrofolate + DTMP in the cytosol. Thymidylate synthase (EC 2.1.1.45), encoded by thyA.
- ATP + DTMP ⇌ ADP + DTDP in the cytosol. DTMP kinase (EC 2.7.4.12, 2.7.4.13, 2.7.4.9), encoded by tmk.
- ATP + DTDP ⇌ ADP + DTTP in the cytosol. Nucleoside-diphosphate kinase (ATP:dTDP) (EC 2.7.4.6), encoded by adk or ndk.
- DTTP + H2O → DTMP + H+ + Diphosphate in the cytosol. Nucleoside triphosphate pyrophosphorylase (dttp) (EC 3.6.1.19, 3.6.1.9), encoded by mazG or nudI or yhdE.
- DTMP + H2O → Phosphate + Thymidine in the cytosol. 5'-nucleotidase (dTMP) (EC 3.1.3.35, 3.1.3.5, 3.1.3.89), encoded by umpG or yjjG or yfbR or yfdR.
- ATP + Thymidine → ADP + DTMP + H+ in the cytosol. Thymidine kinase (ATP:thymidine) (EC 2.7.1.145, 2.7.1.21), encoded by tdk.
- DTDP + H+ + Phosphoenolpyruvate → DTTP + Pyruvate in the cytosol. RE2954, encoded by pykA.
- ATP + DUDP ⇌ ADP + DUTP in the cytosol. Nucleoside-diphosphate kinase (ATP:dUDP) (EC 2.7.4.6), encoded by adk or ndk.
- ATP + DCDP ⇌ ADP + DCTP in the cytosol. Nucleoside-diphosphate kinase (ATP:dCDP) (EC 2.7.4.6), encoded by adk or ndk.
- DCTP + H2O → DCMP + H+ + Diphosphate in the cytosol. Nucleoside triphosphate pyrophosphorylase (dctp) (EC 3.6.1.12, 3.6.1.65, 3.6.1.9), encoded by nudI or mazG or nudG.
- ATP + DCMP ⇌ ADP + DCDP in the cytosol. Cytidylate kinase (dCMP) (EC 2.7.4.13, 2.7.4.14, 2.7.4.25), encoded by cmk.
- DCMP + H2O → Deoxycytidine + Phosphate in the cytosol. 5'-nucleotidase (dCMP) (EC 3.1.3.5, 3.1.3.89), encoded by umpG or yfbR or yfdR.
- Deoxycytidine + H2O + H+ → Deoxyuridine + Ammonium in the cytosol. Deoxycytidine deaminase (EC 3.5.4.5), encoded by cdd.
- CDP + Reduced thioredoxin → DCDP + H2O + Oxidized thioredoxin in the cytosol. Ribonucleoside-diphosphate reductase (CDP) (EC 1.17.4.1), encoded by (trxA and nrdA and nrdB) or (trxC and nrdA and nrdB).
- CDP + Glutaredoxin (reduced) → DCDP + Glutaredoxin (oxidized) + H2O in the cytosol. Ribonucleoside-diphosphate reductase (CDP) (glutaredoxin), encoded by (grxA and nrdE and nrdF) or (nrdE and nrdF and grxC) or (nrdE and nrdF and grxB) or (nrdE and nrdF and grxD).
- 2 GTP → Cyclic diguanosine monophosphate + 2 Diphosphate in the cytosol. Diguanylate cyclase, encoded by dgcM or dgcP or dgcZ or dgcT or dosC.
- P1,P4-Bis(5'-guanosyl) tetraphosphate + H2O → 2 GDP + 2 H+ in the cytosol. Gp4G hydrolase, encoded by apaH.
- GTP + H2O + H+ → Ammonium + XTP in the cytosol. GTP amine hydrolysis (spontaneous), spontaneous (no gene).
- H2O + XTP → H+ + Phosphate + XDP in the cytosol. Nucleoside-triphosphatase (XTP) (EC 3.6.1), encoded by yjjX.
- H2O + XTP → H+ + Diphosphate + Xanthosine 5'-phosphate in the cytosol. Nucleoside triphosphate pyrophosphorylase (xtp) (EC 3.6.1.-, 3.6.1.66), encoded by rdgB.
- GTP → 3',5'-Cyclic GMP + Diphosphate in the cytosol. Guanylate cyclase (EC 4.6.1.1, 4.6.1.2), no gene assigned.
- 3',5'-Cyclic GMP + H2O → GMP + H+ in the cytosol. 3',5'-cyclic-nucleotide phosphodiesterase (EC 3.1.4.17, 3.1.4.35), encoded by dosP.
- 5-Phosphoguanylyl(3->5)guanosine + H2O → 2 GMP + H+ in the cytosol. Linear diguanylate phosphodiesterase, encoded by pdeR.
- GDP + H2O → GMP + H+ + Phosphate in the cytosol. Nucleoside diphosphatase  GDP (EC 3.6.1.42, 3.6.1.5, 3.6.1.6), encoded by nudJ or yibQ.
- H2O + UDP → H+ + Phosphate + UMP in the cytosol. Nucleoside diphosphatase  UDP (EC 3.1.3.2, 3.6.1.5, 3.6.1.6), encoded by yibQ.
- ATP + GDP ⇌ ADP + GTP in the cytosol. Nucleoside-diphosphate kinase (ATP:GDP) (EC 2.7.4.6), encoded by adk or ndk.
- ATP + UDP ⇌ ADP + UTP in the cytosol. Nucleoside-diphosphate kinase (ATP:UDP) (EC 2.7.4.6), encoded by adk or ndk.
- H2O + UTP → H+ + Diphosphate + UMP in the cytosol. Nucleoside triphosphate pyrophosphorylase (utp) (EC 3.6.1.8, 3.6.1.9), encoded by mazG or yhdE.
- 2 Flavodoxin reduced + 2 H+ + UTP → DUTP + 2 Flavodoxin semi oxidized + H2O in the cytosol. Ribonucleoside-triphosphate reductase (UTP) (flavodoxin), encoded by (fpr and fldA and nrdD and nrdG) or (fpr and fldB and nrdD and nrdG) or (fldA and nrdD) or (fldB and nrdD).
- ATP + H+ + Nicotinate D-ribonucleotide ⇌ Deamino-NAD+ + Diphosphate in the cytosol. Nicotinate-nucleotide adenylyltransferase (EC 2.7.7.1, 2.7.7.18), encoded by nadD.
- H2O + Xanthosine 5'-phosphate → Phosphate + Xanthosine in the periplasm. 5'-nucleotidase (XMP) (EC 3.1.3.5), encoded by aphA or ushA.
- H2O + IMP → Inosine + Phosphate in the periplasm. 5'-nucleotidase (IMP) (EC 3.1.3.5, 3.1.3.99), encoded by ushA or aphA.
- DIMP C10H12N4O7P + H2O → Deoxyinosine + Phosphate in the periplasm. 5'-nucleotidase (dIMP) (periplasm), encoded by ushA or aphA.
- DUMP + H2O → Deoxyuridine + Phosphate in the periplasm. 5'-nucleotidase (dUMP) (EC 3.1.3.5, 3.1.3.89), encoded by ushA or aphA.
- H2O + UMP → Phosphate + Uridine in the periplasm. 5'-nucleotidase (UMP) (EC 3.1.3.5), encoded by aphA or ushA or phoA.
- DCMP + H2O → Deoxycytidine + Phosphate in the periplasm. 5'-nucleotidase (dCMP) (EC 3.1.3.5, 3.1.3.89), encoded by ushA or aphA.
- CMP + H2O → Cytidine + Phosphate in the cytosol. 5'-nucleotidase (CMP) (EC 3.1.3.5, 3.1.3.91), encoded by umpG or umpH.
- Cytidine + H2O + H+ → Ammonium + Uridine in the cytosol. Cytidine deaminase (EC 3.5.4.5), encoded by cdd.
- ATP + Cytidine → ADP + CMP + H+ in the cytosol. ATP:cytidine 5'-phosphotransferase (EC 2.7.1.213, 2.7.1.48), encoded by udk.
- Cytidine + GTP → CMP + GDP + H+ in the cytosol. Cytidine kinase (GTP) (EC 2.7.1.213, 2.7.1.48), encoded by udk.
- CMP + H2O → Cytidine + Phosphate in the periplasm. 5'-nucleotidase (CMP) (EC 3.1.3.5, 3.1.3.91), encoded by ushA or aphA or phoA.
- DTMP + H2O → Phosphate + Thymidine in the periplasm. 5'-nucleotidase (dTMP) (EC 3.1.3.35, 3.1.3.5, 3.1.3.89), encoded by aphA or ushA.
- DAMP + H2O → Deoxyadenosine + Phosphate in the periplasm. 5'-nucleotidase (dAMP) (EC 3.1.3.5, 3.1.3.89), encoded by ushA or aphA.
- AMP + H2O → Adenosine + Phosphate in the cytosol. 5'-nucleotidase (AMP) (EC 3.1.3.5), encoded by umpG or yfdR or yrfG or umpH.
- Adenosine + H2O + H+ → Inosine + Ammonium in the cytosol. Adenosine deaminase (EC 3.5.4.4), encoded by add.
- Adenosine + ATP → ADP + AMP + H+ in the cytosol. Adenosine kinase (EC 2.7.1.20, 2.7.1.74), encoded by adk.
- AMP + H2O → Adenosine + Phosphate in the periplasm. 5'-nucleotidase (AMP) (EC 3.1.3.5), encoded by ushA or aphA or phoA.
- DGMP + H2O → Deoxyguanosine + Phosphate in the periplasm. 5'-nucleotidase (dGMP) (EC 3.1.3.5, 3.1.3.89), encoded by aphA or ushA.
- GMP + H2O → Guanosine + Phosphate in the periplasm. 5'-nucleotidase (GMP) (EC 3.1.3.5), encoded by ushA or aphA or phoA.
- GTP + H2O → GDP + H+ + Phosphate in the cytosol. Nucleoside-triphosphatase (GTP) (EC 3.6.1.15, 3.6.1.5, 3.6.5.1), encoded by rsgA or yjiA or hypB or argK or yeiR or selB or hflX.
- GTP + H2O → GDP + H+ + Phosphate in the periplasm. Nucleoside-triphosphatase (GTP) (periplasm) (EC 3.6.1.15, 3.6.1.5, 3.6.5.1), encoded by appA.
- GTP + H2O → GMP + H+ + Diphosphate in the cytosol. Nucleoside triphosphate pyrophosphorylase (gtp) (EC 3.6.1.-, 3.6.1.8, 3.6.1.9), encoded by mutT or mazG.
- ATP + H2O → AMP + H+ + Diphosphate in the cytosol. Nucleoside triphosphate pyrophosphorylase (atp) (EC 3.6.1.8, 3.6.1.9), encoded by mazG or ycaO.
- GTP + H2O → Guanosine + Inorganic triphosphate in the cytosol. Nucleoside triphosphate tripolyhydrolase, encoded by dgt.
- H+ + Phosphoenolpyruvate + UDP → Pyruvate + UTP in the cytosol. Pyruvate kinase(2) (EC 2.7.1.40), encoded by pykA.
- GDP + H+ + Phosphoenolpyruvate → GTP + Pyruvate in the cytosol. Pyruvate kinase(3) (EC 2.7.1.40), encoded by pykA.
- ADP + Reduced thioredoxin → DADP + H2O + Oxidized thioredoxin in the cytosol. Ribonucleoside-diphosphate reductase (ADP) (EC 1.17.4.1), encoded by (trxC and nrdA and nrdB) or (trxA and nrdA and nrdB).
- ATP + DAMP ⇌ ADP + DADP in the cytosol. Deoxyadenylate kinase (EC 2.7.4.11, 2.7.4.13, 2.7.4.3), encoded by adk.
- ATP + DADP ⇌ ADP + DATP in the cytosol. Nucleoside-diphosphate kinase (ATP:dADP) (EC 2.7.4.6), encoded by adk or ndk.
- DATP + H2O + H+ → DITP(4-) + Ammonium in the cytosol. DATP amine hydrolysis (spontaneous), spontaneous (no gene).
- DITP(4-) + H2O → DIDP; 2'-deoxyinosine-5'-diphosphate(3-) + H+ + Phosphate in the cytosol. Nucleoside-triphosphatase (dITP), encoded by yjjX.
- DITP(4-) + H2O → DIMP C10H12N4O7P + H+ + Diphosphate in the cytosol. Nucleoside triphosphate pyrophosphorylase (ditp) (EC 3.6.1.-, 3.6.1.66), encoded by rdgB.
- DIMP C10H12N4O7P + H2O → Deoxyinosine + Phosphate in the cytosol. 5'-nucleotidase (dIMP), encoded by umpG or yfbR or yrfG or yfdR.
- DATP + H2O → DAMP + H+ + Diphosphate in the cytosol. Nucleoside triphosphate pyrophosphorylase (datp) (EC 3.6.1.19, 3.6.1.9), encoded by nudB or mazG.
- DAMP + H2O → Deoxyadenosine + Phosphate in the cytosol. 5'-nucleotidase (dAMP) (EC 3.1.3.5, 3.1.3.89), encoded by umpG or yfbR or yfdR.
- Deoxyadenosine + H2O + H+ → Deoxyinosine + Ammonium in the cytosol. Deoxyadenosine deaminase (EC 3.5.4.4), encoded by add.
- ADP + Glutaredoxin (reduced) → DADP + Glutaredoxin (oxidized) + H2O in the cytosol. Ribonucleoside-diphosphate reductase (ADP) (glutaredoxin), encoded by (nrdE and nrdF and grxB) or (nrdE and nrdF and grxC) or (grxA and nrdE and nrdF) or (nrdE and nrdF and grxD).
- GDP + Reduced thioredoxin → DGDP + H2O + Oxidized thioredoxin in the cytosol. Ribonucleoside-diphosphate reductase (GDP) (EC 1.17.4.1), encoded by (trxA and nrdA and nrdB) or (trxC and nrdA and nrdB).
- ATP + DGMP ⇌ ADP + DGDP in the cytosol. Deoxyguanylate kinase (dGMP:ATP) (EC 2.7.4.12, 2.7.4.13, 2.7.4.8), encoded by gmk.
- ATP + DGDP ⇌ ADP + DGTP in the cytosol. Nucleoside-diphosphate kinase (ATP:dGDP) (EC 2.7.4.6), encoded by adk or ndk.
- DGTP + H2O → DGMP + H+ + Diphosphate in the cytosol. Nucleoside triphosphate pyrophosphorylase (dgtp) (EC 3.6.1.-, 3.6.1.19, 3.6.1.9), encoded by mutT or mazG.
- DGMP + H2O → Deoxyguanosine + Phosphate in the cytosol. 5'-nucleotidase (dGMP) (EC 3.1.3.5, 3.1.3.89), encoded by umpG or yfbR or yrfG or yfdR.
- DGTP + H2O → Deoxyguanosine + Inorganic triphosphate in the cytosol. Nucleoside triphosphate tripolyhydrolase (EC 3.1.5.1), encoded by dgt.
- GDP + Glutaredoxin (reduced) → DGDP + Glutaredoxin (oxidized) + H2O in the cytosol. Ribonucleoside-diphosphate reductase (GDP) (glutaredoxin), encoded by (grxA and nrdE and nrdF) or (nrdE and nrdF and grxB) or (nrdE and nrdF and grxD) or (nrdE and nrdF and grxC).
- Reduced thioredoxin + UDP → DUDP + H2O + Oxidized thioredoxin in the cytosol. Ribonucleoside-diphosphate reductase (UDP) (EC 1.17.4.1), encoded by (trxA and nrdA and nrdB) or (nrdA and nrdB and trxC).
- Glutaredoxin (reduced) + UDP → DUDP + Glutaredoxin (oxidized) + H2O in the cytosol. Ribonucleoside-diphosphate reductase (UDP) (glutaredoxin), encoded by (grxA and nrdE and nrdF) or (nrdE and nrdF and grxC) or (nrdE and nrdF and grxD) or (nrdE and nrdF and grxB).
- ATP + 2 Flavodoxin reduced + 2 H+ → DATP + 2 Flavodoxin semi oxidized + H2O in the cytosol. Ribonucleoside-triphosphate reductase (ATP) (flavodoxin), encoded by (fpr and fldA and nrdD and nrdG) or (fpr and fldB and nrdD and nrdG) or (fldA and nrdD) or (fldB and nrdD).
- 2 Flavodoxin reduced + GTP + 2 H+ → DGTP + 2 Flavodoxin semi oxidized + H2O in the cytosol. Ribonucleoside-triphosphate reductase (GTP) (flavodoxin), encoded by (fpr and fldB and nrdD and nrdG) or (fldB and nrdD) or (fpr and fldA and nrdD and nrdG) or (fldA and nrdD).

Genes: cpdB, rutD, phoA, add, adeD, adk, cyaA, nudE, nudF, apt, amn, apaH, lysU, yibQ, codA, cdd, udk, cmk, dcd, gmk, dgcM, dgcP, dgcZ, dgcT, dosC, tmk, preA, preT, tdk, deoA, deoD, dut, nudI, gsk, guaD, hpt, gpt, xdhA, xdhB, xdhC, rihC, pdeR, rutE, ydfG, nudJ, ndk, nadD, umpG, yjjG, yfbR, yfdR, aphA, ushA, yrfG, umpH, rsgA, yjjX, yjiA, hypB, argK, yeiR, selB, hflX, appA, mutT, mazG, rdgB, nudG, nudB, ycaO, yhdE, dgt, dosP, cpdA, rutC, xapA, pykA, udp, rutF, rutA, trxC, nrdA, nrdB, trxA, nrdE, nrdF, grxB, grxC, grxA, grxD, fpr, fldA, nrdD, nrdG, fldB, thyA, pyrH, upp, rutB